Cardiolipin Biosynthesis CL(a-13:0/a-15:0/i-14:0/i-24:0)[rac] (SMP0360464)

Organism: Homo sapiens
Category: Metabolite Pathway / Metabolic

Summary
Cardiolipin (CL) is an important component of the inner mitochondrial membrane where it constitutes about 20% of the total lipid composition. It is essential for the optimal function of numerous enzymes that are involved in mitochondrial energy metabolism (Wikipedia). Cardiolipin biosynthesis occurs mainly in the mitochondria, but there also exists an alternative synthesis route for CDP-diacylglycerol that takes place in the endoplasmic reticulum. This second route may supplement this pathway. All membrane-localized enzymes are coloured dark green in the image. First, dihydroxyacetone phosphate (or glycerone phosphate) from glycolysis is used by the cytosolic enzyme glycerol-3-phosphate dehydrogenase [NAD(+)] to synthesize sn-glycerol 3-phosphate. Second, the mitochondrial outer membrane enzyme glycerol-3-phosphate acyltransferase esterifies an acyl-group to the sn-1 position of sn-glycerol 3-phosphate to form 1-acyl-sn-glycerol 3-phosphate (lysophosphatidic acid or LPA). Third, the enzyme 1-acyl-sn-glycerol-3-phosphate acyltransferase converts LPA into phosphatidic acid (PA or 1,2-diacyl-sn-glycerol 3-phosphate) by esterifying an acyl-group to the sn-2 position of the glycerol backbone. PA is then transferred to the inner mitochondrial membrane to continue cardiolipin synthesis. Fourth, magnesium-dependent phosphatidate cytidylyltransferase catalyzes the conversion of PA into CDP-diacylglycerol. Fifth, CDP-diacylglycerol--glycerol-3-phosphate 3-phosphatidyltransferase synthesizes phosphatidylglycerophosphate (PGP). Sixth, phosphatidylglycerophosphatase and protein-tyrosine phosphatase dephosphorylates PGP to form phosphatidylglycerol (PG). Last, cardiolipin synthase catalyzes the synthesis of cardiolipin by transferring a phosphatidyl group from a second CDP-diacylglycerol to PG. It requires a divalent metal cation cofactor.

Proteins
Glycerol-3-phosphate dehydrogenase [NAD(+)], cytoplasmic (GPD1, P21695); 1-Acyl-sn-glycerol-3-phosphate acyltransferase epsilon (AGPAT5, Q9NUQ2); Phosphatidate cytidylyltransferase 2 (CDS2, O95674); CDP-diacylglycerol--glycerol-3-phosphate 3-phosphatidyltransferase, mitochondrial (PGS1, Q32NB8); Phosphatidylglycerophosphatase and protein-tyrosine phosphatase 1 (PTPMT1, Q8WUK0); Cardiolipin synthase (CRLS1, Q9UJA2); Glycerol-3-phosphate acyltransferase

Genes in the diagram
GPAM

Metabolites
Anteisopentadecanoyl-CoA; Anteisotridecanoyl-CoA; CDP-DG(a-13:0/a-15:0); CDP-DG(i-14:0/i-24:0); Coenzyme A; Cytidine monophosphate; Cytidine triphosphate; Dihydroxyacetone phosphate; Glycerol 3-phosphate; Hydrogen Ion; LysoPA(a-13:0/0:0); NAD; NADH; PA(a-13:0/a-15:0); PG(16:0/16:0); PGP(a-13:0/a-15:0); Phosphate; Pyrophosphate; Water

Reactions among these elements
1. Dihydroxyacetone phosphate + NADH => Glycerol 3-phosphate + NAD; enzyme: Glycerol-3-phosphate dehydrogenase [NAD(+)], cytoplasmic (GPD1)
2. Anteisotridecanoyl-CoA + Glycerol 3-phosphate => Coenzyme A + LysoPA(a-13:0/0:0); enzyme: Glycerol-3-phosphate acyltransferase (GPAM)
3. LysoPA(a-13:0/0:0) + Anteisopentadecanoyl-CoA => PA(a-13:0/a-15:0) + Coenzyme A; enzyme: 1-Acyl-sn-glycerol-3-phosphate acyltransferase epsilon (AGPAT5)
4. Cytidine triphosphate + PA(a-13:0/a-15:0) => Pyrophosphate + CDP-DG(a-13:0/a-15:0); enzyme: Phosphatidate cytidylyltransferase 2 (CDS2)
5. CDP-DG(a-13:0/a-15:0) + Glycerol 3-phosphate => PGP(a-13:0/a-15:0) + Cytidine monophosphate; enzyme: CDP-diacylglycerol--glycerol-3-phosphate 3-phosphatidyltransferase, mitochondrial (PGS1)

References
PMID 16678169, PMID 21173190, PMID 22409430, PMID 16460752, PMID 24549054, PMID 7772607, PMID 14702039, PMID 17974005